One subsystem of SGB_006 (petemeng/metagenomics-best-practices), a genome-scale metabolic model of an organism or community that the file does not name: 5 reactions and 1 gene.

1. N-Carbamoyl-beta-alanine amidohydrolase, EC 3.5.1.6
   H2O + 2 H+ + 3-Ureidopropanoate -> CO2 + NH3 + beta-Alanine  (cytosol)
   Genes: SGB_006__k141_265_3

2. 3-Ureidoisobutyrate amidohydrolase, EC 3.5.1.6
   H2O + 2 H+ + 3-Ureidoisobutyrate -> CO2 + NH3 + 3-Aminoisobutanoate  (cytosol)
   Genes: SGB_006__k141_265_3

3. alpha-fluoro-beta-ureidopropionic acid amidohydrolase, EC 3.5.1.6
   H2O + 2 H+ + 2-Fluoro-3-ureidopropionic acid -> CO2 + NH3 + alpha-Fluoro-beta-alanine  (cytosol)
   Genes: SGB_006__k141_265_3

4. 3-Ureidoisobutyrate amidohydrolase, EC 3.5.1.6
   H2O + 2 H+ + 3-Ureidoisobutyrate -> CO2 + NH3 + D-3-Amino-isobutanoate  (cytosol)
   Genes: SGB_006__k141_265_3

5. 3-Ureidoisobutyrate amidohydrolase, EC 3.5.1.6
   H2O + 2 H+ + 3-Ureidoisobutyrate -> CO2 + NH3 + L-3-Amino-isobutyrate  (cytosol)
   Genes: SGB_006__k141_265_3

Subsystem: uracil degradation I (reductive)